# Cardiolipin Biosynthesis CL(12:0/14:0/14:0/a-17:0) (SMP0189933, PW191625)

Organism: Homo sapiens
Category: Metabolite Pathway / Metabolic

## Description
Cardiolipin (CL) is an important component of the inner mitochondrial membrane where it constitutes about 20% of the total lipid composition. It is essential for the optimal function of numerous enzymes that are involved in mitochondrial energy metabolism (Wikipedia). Cardiolipin biosynthesis occurs mainly in the mitochondria, but there also exists an alternative synthesis route for CDP-diacylglycerol that takes place in the endoplasmic reticulum. This second route may supplement this pathway. All membrane-localized enzymes are coloured dark green in the image. First, dihydroxyacetone phosphate (or glycerone phosphate) from glycolysis is used by the cytosolic enzyme glycerol-3-phosphate dehydrogenase [NAD(+)] to synthesize sn-glycerol 3-phosphate. Second, the mitochondrial outer membrane enzyme glycerol-3-phosphate acyltransferase esterifies an acyl-group to the sn-1 position of sn-glycerol 3-phosphate to form 1-acyl-sn-glycerol 3-phosphate (lysophosphatidic acid or LPA). Third, the enzyme 1-acyl-sn-glycerol-3-phosphate acyltransferase converts LPA into phosphatidic acid (PA or 1,2-diacyl-sn-glycerol 3-phosphate) by esterifying an acyl-group to the sn-2 position of the glycerol backbone. PA is then transferred to the inner mitochondrial membrane to continue cardiolipin synthesis. Fourth, magnesium-dependent phosphatidate cytidylyltransferase catalyzes the conversion of PA into CDP-diacylglycerol. Fifth, CDP-diacylglycerol--glycerol-3-phosphate 3-phosphatidyltransferase synthesizes phosphatidylglycerophosphate (PGP). Sixth, phosphatidylglycerophosphatase and protein-tyrosine phosphatase dephosphorylates PGP to form phosphatidylglycerol (PG). Last, cardiolipin synthase catalyzes the synthesis of cardiolipin by transferring a phosphatidyl group from a second CDP-diacylglycerol to PG. It requires a divalent metal cation cofactor.

## Reactions among these elements
1. Dihydroxyacetone phosphate + NADH => Glycerol 3-phosphate + NAD; enzyme: Glycerol-3-phosphate dehydrogenase [NAD(+)], cytoplasmic (GPD1)
2. Lauroyl-CoA + Glycerol 3-phosphate => Coenzyme A + LysoPA(12:0/0:0); enzyme: Glycerol-3-phosphate acyltransferase (GPAM), glycerol-3-phosphate acyltransferase

## Proteins
Glycerol-3-phosphate dehydrogenase [NAD(+)], cytoplasmic (GPD1, P21695); 1-Acyl-sn-glycerol-3-phosphate acyltransferase epsilon (AGPAT5, Q9NUQ2); Phosphatidate cytidylyltransferase 2 (CDS2, O95674); CDP-diacylglycerol--glycerol-3-phosphate 3-phosphatidyltransferase, mitochondrial (PGS1, Q32NB8); Phosphatidylglycerophosphatase and protein-tyrosine phosphatase 1 (PTPMT1, Q8WUK0); Cardiolipin synthase (CRLS1, Q9UJA2); Glycerol-3-phosphate acyltransferase

## Genes in the diagram
GPAM

## Metabolites
CDP-DG(12:0/14:0); Coenzyme A; Cytidine monophosphate; Cytidine triphosphate; Dihydroxyacetone phosphate; Glycerol 3-phosphate; Hydrogen Ion; Lauroyl-CoA; LysoPA(12:0/0:0); NAD; NADH; PA(12:0/14:0); PG(16:0/16:0); PGP(12:0/14:0); Phosphate; Pyrophosphate; Tetradecanoyl-CoA ; Water

## References
PMID 16678169, PMID 21173190, PMID 22409430, PMID 16460752, PMID 24549054, PMID 7772607, PMID 14702039, PMID 17974005